Ubiquinone and other terpenoid-quinone biosynthesis in Enterococcus faecium UAA825
Subsystem of AGORA2 Enterococcus faecium UAA825, a genome-scale metabolic model of Enterococcus faecium UAA825, version 2.01. It holds 19 reactions and 2 genes.

1. isochorismate synthase (ICHORS), EC 5.4.99.6
   chorismate <=> Isochorismate  (cytosol)

2. 2 succinyl 6 hydroxy 2 4 cyclohexadiene 1 carboxylate synthase (2S6HCC), EC 4.2.99.20, 2.2.1.9
   2-Oxoglutarate + H+ + Isochorismate <=> 2-Succinyl-6-hydroxy-2,4-cyclohexadiene-1-carboxylate + CO2 + Pyruvate  (cytosol)

3. O-succinylbenzoate-CoA synthase (SUCBZS), EC 4.2.1.-
   2-Succinyl-6-hydroxy-2,4-cyclohexadiene-1-carboxylate => H2O + o-Succinylbenzoate  (cytosol)

4. o-succinylbenzoate-CoA ligase (SUCBZL), EC 6.2.1.26
   ATP + CoA + o-Succinylbenzoate => AMP + Diphosphate + O-Succinylbenzoyl-CoA  (cytosol)

5. 1,4-dihydroxy-2-naphthoyl-CoA synthase (DHNAS)
   H+ + O-Succinylbenzoyl-CoA => 1,4-Dihydroxy-2-naphthoyl-CoA + H2O  (cytosol)

6. 1,4-dihydroxy-2-naphthoyl-CoA hydrolase (NCOAH)
   1,4-Dihydroxy-2-naphthoyl-CoA + H2O => CoA + 1,4-Dihydroxy-2-naphthoate + H+  (cytosol)

7. 1,4-dihydroxy-2-naphthoate octaprenyltransferase (DHNAOT)
   1,4-Dihydroxy-2-naphthoate + all-trans-Octaprenyl diphosphate => 2-Demethylmenaquinone 8 + CO2 + H+ + Diphosphate  (cytosol)
   Genes: 1157464.3.974.peg

8. S-adenosylmethione:2-demthylmenaquinone methyltransferase (menaquinone 8) (AMMQT8r)
   2-Demethylmenaquinone 8 + S-Adenosyl-L-methionine <=> S-Adenosyl-L-homocysteine + H+ + Menaquinone 8  (cytosol)

9. S-adenosylmethione,2-demthylmenaquinone methyltransferase (menaquinone 7) (AMMQT72)
   S-Adenosyl-L-homocysteine + Menaquinol 7 + NADP+ => 2-Demethylmenaquinone 7 + S-Adenosyl-L-methionine + NADPH  (cytosol)

10. 1,4-dihydroxy-2-naphthoate polyprenyltransferase (DHNAOT7), EC 2.5.1.74
   2-Demethylmenaquinone 7 + CO2 + NADH + Diphosphate => 1,4-Dihydroxy-2-naphthoate + all-trans-Heptaprenyl diphosphate + NAD+  (cytosol)

11. 1,4-dihydroxy-2-naphthoate octaprenyltransferase (DHNAOT4), EC 2.5.1.74
   1,4-Dihydroxy-2-naphthoate + H+ + all-trans-Octaprenyl diphosphate => 2-Demethylmenaquinol 8 + CO2 + Diphosphate  (cytosol)

12. S-adenosylmethione:2-demthylmenaquinole methyltransferase (menaquinone 8) (AMMQLT8), EC 2.1.1.163
   2-Demethylmenaquinol 8 + S-Adenosyl-L-methionine => S-Adenosyl-L-homocysteine + H+ + Menaquinol 8  (cytosol)

13. 3-Dimethylubiquinonol 3-methyltransferase (DMQMT), EC 2.1.1.64
   2-Octaprenyl-3-methyl-5-hydroxy-6-methoxy-1,4-benzoquinol + S-Adenosyl-L-methionine => S-Adenosyl-L-homocysteine + H+ + Ubiquinol-8  (cytosol)

14. 2-Octaprenyl-6-methoxy-benzoquinol methylase (OMBZLM), EC 2.1.1.201
   2-Octaprenyl-6-methoxy-1,4-benzoquinol + S-Adenosyl-L-methionine => 2-Octaprenyl-3-methyl-6-methoxy- 1,4-benzoquinol + S-Adenosyl-L-homocysteine + H+  (cytosol)

15. 2-Octaprenyl-3-methyl-6-methoxy-1,4-benzoquinol hydroxylase (anaerobic) (OMMBLHX3), EC 1.14.13.-
   2-Octaprenyl-3-methyl-6-methoxy- 1,4-benzoquinol + 2 ATP + 3 H2O + NAD+ => 2-Octaprenyl-3-methyl-5-hydroxy-6-methoxy-1,4-benzoquinol + 2 ADP + 3 H+ + NADH + 2 phosphate  (cytosol)

16. naphthoate synthase (NPHS), EC 4.1.3.36
   O-Succinylbenzoyl-CoA => CoA + 1,4-Dihydroxy-2-naphthoate  (cytosol)

17. 2-octaprenyl-6-methoxyphenol hydroxylase (anaerobic) (OMPHHX3), EC 1.14.13.-
   2-Octaprenyl-6-methoxyphenol + 2 ATP + 3 H2O + NAD+ => 2-Octaprenyl-6-methoxy-1,4-benzoquinol + 2 ADP + 3 H+ + NADH + 2 phosphate  (cytosol)

18. Octaprenyl-hydroxybenzoate decarboxylase (OPHBDC), EC 4.1.1.-
   3-Octaprenyl-4-hydroxybenzoate + H+ => 2-Octaprenylphenol + CO2  (cytosol)
   Genes: 1157464.3.405_6.peg

19. 2-Octaprenylphenol hydroxylase (anaerobic) (OPHHX3)
   2-Octaprenylphenol + 2 ATP + 3 H2O + NAD+ => 2-Octaprenyl-6-hydroxyphenol + 2 ADP + 3 H+ + NADH + 2 phosphate  (cytosol)